bin_48 (hariszaf/microbetag): Alanine and Aspartate Metabolism
Organism: an organism or community that the file does not name
8 reactions and 14 genes.
The model file names no subsystems; reactions are grouped by the subsystem or pathway that their identifiers have in BiGG, VMH, KEGG or MetaCyc, so a group may be only a fragment of its pathway.

1. Alanine racemase, EC 5.1.1.1
   L-Alanine <-> D-Alanine  (cytosol)
   Genes: bin_48_peg_531 or bin_48_peg_623

2. D-Amino acid dehydrogenase, EC 1.4.99.1
   D-Alanine + FAD + H2O -> FADH2 + Ammonium + Pyruvate  (cytosol)
   Genes: bin_48_peg_546

3. L-alanine transaminase, EC 2.6.1.2
   2-Oxoglutarate + L-Alanine <-> L-Glutamate + Pyruvate  (cytosol)
   Genes: bin_48_peg_1714

4. Aspartate transaminase, EC 2.6.1.1
   2-Oxoglutarate + L-Aspartate <-> L-Glutamate + Oxaloacetate  (cytosol)
   Genes: bin_48_peg_1510 or bin_48_peg_1714 or bin_48_peg_207 or bin_48_peg_2353

5. L-asparaginase, EC 3.5.1.1, 3.5.1.38, 3.5.5.4
   L-Asparagine + H2O -> L-Aspartate + Ammonium  (cytosol)
   Genes: bin_48_peg_2033 or bin_48_peg_860

6. Asparagine synthase (glutamine-hydrolysing), EC 6.3.5.4
   L-Aspartate + ATP + L-Glutamine + H2O -> AMP + L-Asparagine + L-Glutamate + H+ + Diphosphate  (cytosol)
   Genes: bin_48_peg_1208 or bin_48_peg_2749 or bin_48_peg_3464 or bin_48_peg_49

7. Asparagine synthetase, EC 6.3.1.1, 6.3.5.4
   L-Aspartate + ATP + Ammonium -> AMP + L-Asparagine + H+ + Diphosphate  (cytosol)
   Genes: bin_48_peg_2749

8. L-aspartate oxidase, EC 1.4.3.16, 1.4.3.2
   L-Aspartate + H2O + O2 -> Hydrogen peroxide + Ammonium + Oxaloacetate  (cytosol)
   Genes: bin_48_peg_2666

Genes: bin_48_peg_531, bin_48_peg_623, bin_48_peg_1714, bin_48_peg_2033, bin_48_peg_860, bin_48_peg_1208, bin_48_peg_2749, bin_48_peg_3464, bin_48_peg_49, bin_48_peg_2666, bin_48_peg_1510, bin_48_peg_207, bin_48_peg_2353, bin_48_peg_546